# Cardiolipin Biosynthesis CL(14:0/18:1(11Z)/18:1(11Z)/18:3(9Z,12Z,15Z)) (SMP0096815, PW097838)

Organism: Drosophila melanogaster
Category: Metabolite Pathway / Metabolic

## Summary
Cardiolipin (CL) is an important component of the inner mitochondrial membrane where it constitutes about 20% of the total lipid composition. It is essential for the optimal function of numerous enzymes that are involved in mitochondrial energy metabolism (Wikipedia). Cardiolipin biosynthesis occurs mainly in the mitochondria, but there also exists an alternative synthesis route for CDP-diacylglycerol that takes place in the endoplasmic reticulum. This second route may supplement this pathway. All membrane-localized enzymes are coloured dark green in the image. First, dihydroxyacetone phosphate (or glycerone phosphate) from glycolysis is used by the cytosolic enzyme glycerol-3-phosphate dehydrogenase [NAD(+)] to synthesize sn-glycerol 3-phosphate. Second, the mitochondrial outer membrane enzyme glycerol-3-phosphate acyltransferase esterifies an acyl-group to the sn-1 position of sn-glycerol 3-phosphate to form 1-acyl-sn-glycerol 3-phosphate (lysophosphatidic acid or LPA). Third, the enzyme 1-acyl-sn-glycerol-3-phosphate acyltransferase converts LPA into phosphatidic acid (PA or 1,2-diacyl-sn-glycerol 3-phosphate) by esterifying an acyl-group to the sn-2 position of the glycerol backbone. PA is then transferred to the inner mitochondrial membrane to continue cardiolipin synthesis. Fourth, magnesium-dependent phosphatidate cytidylyltransferase catalyzes the conversion of PA into CDP-diacylglycerol. Fifth, CDP-diacylglycerol--glycerol-3-phosphate 3-phosphatidyltransferase synthesizes phosphatidylglycerophosphate (PGP). Sixth, phosphatidylglycerophosphatase and protein-tyrosine phosphatase dephosphorylates PGP to form phosphatidylglycerol (PG). Last, cardiolipin synthase catalyzes the synthesis of cardiolipin by transferring a phosphatidyl group from a second CDP-diacylglycerol to PG. It requires a divalent metal cation cofactor.

## Proteins
Phosphatidate cytidylyltransferase (CdsA-RA, B6IDT4); BcDNA.GH07066 (mino, Q9Y137); 1-acyl-sn-glycerol-3-phosphate acyltransferase (Agpat1, Q9VYJ4); Glycerol-3-phosphate dehydrogenase [NAD(+)], cytoplasmic (Gpdh, Q9VML0); CDP-diacylglycerol--glycerol-3-phosphate 3-phosphatidyltransferase (PL D, Q9VE36); Phosphatidylglycerophosphatase and protein-tyrosine phosphatase 1 (PTPMT1, Q9VCI6); Probable cardiolipin synthase (CMP-forming) (CLS, Q9VBN4)

## Metabolites
CDP-DG(14:0/18:1(11Z)); CDP-DG(18:1(11Z)/18:3(9Z,12Z,15Z)); CL(14:0/18:1(11Z)/18:1(11Z)/18:3(9Z,12Z,15Z)); Coenzyme A; Cytidine monophosphate; Cytidine triphosphate; Dihydroxyacetone phosphate; Glycerol 3-phosphate; Hydrogen Ion; LPA(14:0/0:0); NAD; NADH; PA(14:0/18:1(11Z)); PG(14:0/18:1(11Z)); PGP(14:0/18:1(11Z)); Phosphate; Pyrophosphate; Tetradecanoyl-CoA; Water; cis-Vaccenoyl-CoA

## Reactions
1. NADH + Dihydroxyacetone phosphate + Hydrogen Ion => NAD + Glycerol 3-phosphate; catalyst: Glycerol-3-phosphate dehydrogenase [NAD(+)], cytoplasmic (Gpdh)
2. Tetradecanoyl-CoA + Glycerol 3-phosphate => Coenzyme A + LPA(14:0/0:0); catalyst: BcDNA.GH07066 (mino)
3. LPA(14:0/0:0) + cis-Vaccenoyl-CoA => Coenzyme A + PA(14:0/18:1(11Z)); catalyst: 1-acyl-sn-glycerol-3-phosphate acyltransferase (Agpat1)
4. Transport: PA(14:0/18:1(11Z)) [Mitochondrial Outer Membrane] => PA(14:0/18:1(11Z)) [Mitochondrial Inner Membrane]
5. Cytidine triphosphate + PA(14:0/18:1(11Z)) => CDP-DG(14:0/18:1(11Z)) + Pyrophosphate; catalyst: Phosphatidate cytidylyltransferase (CdsA-RA); EC 2.7.7.41
6. CDP-DG(14:0/18:1(11Z)) + Glycerol 3-phosphate => Cytidine monophosphate + PGP(14:0/18:1(11Z)); catalyst: CDP-diacylglycerol--glycerol-3-phosphate 3-phosphatidyltransferase (PL D); EC 2.7.8.5
7. Water + PGP(14:0/18:1(11Z)) => Phosphate + PG(14:0/18:1(11Z)); catalyst: Phosphatidylglycerophosphatase and protein-tyrosine phosphatase 1 (PTPMT1)
8. CDP-DG(18:1(11Z)/18:3(9Z,12Z,15Z)) + PG(14:0/18:1(11Z)) => CL(14:0/18:1(11Z)/18:1(11Z)/18:3(9Z,12Z,15Z)) + Cytidine monophosphate; catalyst: Probable cardiolipin synthase (CMP-forming) (CLS)

## Linked pathways
Glycolysis via Dihydroxyacetone phosphate

## References
PMID 21676256, PMID 22409430, PMID 21985965, PMID 10731132, PMID 12537568, PMID 12537572